One subsystem of blankName (saezlab/metabo-usecases), a genome-scale metabolic model of an organism or community that the file does not name: 18 reactions.

1. MAR09725
   NADP+ [cytosol] + NADPH [nucleus] ⇌ NADP+ [nucleus] + NADPH [cytosol]

2. MAR00023
   11-cis-retinol [cytosol] + 18-hydroxy-all-trans-retinoate [cytosol] + 18-hydroxy-all-trans-retinoate [endoplasmic reticulum] + 4-hydroxyvitamin A1 [cytosol] + 4-hydroxyvitamin A1 [endoplasmic reticulum] + 4-OH-13-cis-retinal [cytosol] + 4-OH-13-cis-retinal [endoplasmic reticulum] + 4-OH-retinal [cytosol] + 4-OH-retinal [endoplasmic reticulum] + 4-oxo-13-cis-retinoate [endoplasmic reticulum] + 4-oxo-9-cis-retinal [cytosol] + 4-oxo-9-cis-retinal [endoplasmic reticulum] + 4-oxo-9-cis-retinoyl-beta-glucuronide [cytosol] + 4-oxo-9-cis-retinoyl-beta-glucuronide [endoplasmic reticulum] + 4-oxo-all-trans-retinoate [cytosol] + 4-oxo-all-trans-retinoate [endoplasmic reticulum] + 4-oxoretinol [cytosol] + 5,8-epoxy-13-cis-retinoate [cytosol] + 9-cis-retinol [cytosol] + N-retinylidene-N-retinylethanolamine [cytosol] → vitamin A derivatives [cytosol]

3. MAR00022
   [protein]-N6-(lipoyl)lysine [cytosol] + biotin [cytosol] + CoA [cytosol] + cobamide-coenzyme [mitochondria] + cytochrome-C [mitochondria] + FADH2 [cytosol] + L-carnitine [cytosol] + NADH [cytosol] + NADPH [cytosol] + riboflavin [cytosol] + tetrahydrobiopterin [cytosol] + THF [cytosol] + ubiquinol [mitochondria] + 0.1 vitamin A derivatives [cytosol] + 0.1 vitamin D derivatives [cytosol] + 0.1 vitamin E derivatives [cytosol] → cofactors and vitamins [cytosol]

4. MAR00021
   alanine [cytosol] + arginine [cytosol] + asparagine [cytosol] + aspartate [cytosol] + cholesterol [cytosol] + cholesterol-ester pool [endoplasmic reticulum] + CL pool [cytosol] + cysteine [cytosol] + DNA [nucleus] + DNA-5-methylcytosine [nucleus] + glutamate [cytosol] + glutamine [cytosol] + glycine [cytosol] + histidine [cytosol] + isoleucine [cytosol] + leucine [cytosol] + lipid droplet [cytosol] + lysine [cytosol] + methionine [cytosol] + phenylalanine [cytosol] + phosphatidate-LD-TAG pool [cytosol] + PI pool [cytosol] + proline [cytosol] + RNA [cytosol] + serine [cytosol] + SM pool [cytosol] + threonine [cytosol] + tryptophan [cytosol] + tyrosine [cytosol] + valine [cytosol] + glycogen [cytosol] + cofactors and vitamins [cytosol] → biomass [cytosol]

5. HMR Biomass Renal Cancer Reaction, EC 2.5.1.18
   0.0031466 1,2-diacylglycerol-LD-TAG pool [cytosol] + 0.0012642 2-lysolecithin pool [cytosol] + 0.11871 alanine [cytosol] + 0.0009274 arginine [cytosol] + 0.012056 asparagine [cytosol] + 0.69277 aspartate [cytosol] + 0.0082708 cholesterol [cytosol] + 0.0065713 cholesterol-ester pool [endoplasmic reticulum] + 0.00057356 CL pool [cytosol] + 0.0012056 cysteine [cytosol] + 0.007581 DNA [nucleus] + 0.16786 glutamate [cytosol] + 0.19104 glutamine [cytosol] + 0.13911 glycine [cytosol] + 0.028749 histidine [cytosol] + 0.0037096 isoleucine [cytosol] + 0.011129 leucine [cytosol] + 0.009274 lysine [cytosol] + 0.0018548 methionine [cytosol] + 0.017171 PC-LD pool [cytosol] + 0.020051 PE-LD pool [cytosol] + 0.0037096 phenylalanine [cytosol] + 0.016414 phosphatidate-LD-TAG pool [cytosol] + 0.0030972 PI pool [cytosol] + 0.017992 proline [cytosol] + 0.005891 PS-LD pool [cytosol] + 0.0308145 RNA [cytosol] + 0.037096 serine [cytosol] + 0.0024143 SM pool [cytosol] + 0.027482 TAG-LD pool [cytosol] + 0.020403 threonine [cytosol] + 0.0009274 tryptophan [cytosol] + 0.0055644 tyrosine [cytosol] + 0.012056 valine [cytosol] + 0.26551 glycogen [cytosol] + 0.001 cofactors and vitamins [cytosol] + 0.0038601 1-acylglycerol-3P pool [cytosol] → biomass [cytosol] Closed in the default model.

6. MAR00033
   24-oxo-1alpha,23,25-trihydroxyvitamin D3 [cytosol] + 24-oxo-1alpha,23,25-trihydroxyvitamin D3 [mitochondria] + 25-hydroxyvitamin D3-26,23-lactone [cytosol] + 25-hydroxyvitamin D3-26,23-lactone [mitochondria] → vitamin D derivatives [cytosol]

7. MAR00034
   3-carboxy-alpha-chromanol + gamma-CEHC-glucuronide → vitamin E derivatives  (cytosol)

8. MAR00035
   (1aalpha,2beta,3alpha,11calpha)-1a,2,3,11c-tetrahydro-6,11-dimethylbenzo[6,7]phenanthro[3,4-b]oxirene-2,3-diol [cytosol] + (1R)-hydroxy-(2R)-glutathionyl-1,2-dihydronaphthalene [cytosol] + (1S)-hydroxy-(2S)-glutathionyl-1,2-dihydronaphthalene [cytosol] + 1,2-dihydroxy-3,4-epoxy-1,2,3,4-tetrahydronaphthalene [cytosol] + 1,2-naphthoquinone [cytosol] + 1,4-naphthoquinone [cytosol] + 1-naphthylamine [cytosol] + 1-nitro-5,6-dihydroxy-dihydronaphthalene [cytosol] + 1-nitro-5-glutathionyl-6-hydroxy-5,6-dihydronaphthalene [cytosol] + 1-nitro-5-hydroxy-6-glutathionyl-5,6-dihydronaphthalene [cytosol] + 1-nitro-7-glutathionyl-8-hydroxy-7,8-dihydronaphthalene [cytosol] + 1-nitro-7-hydroxy-8-glutathionyl-7,8-dihydronaphthalene [cytosol] + 2,2-dichloro-1,1-ethanediol [cytosol] + 2,3-dihydro-2-S-glutathionyl-3-hydroxy bromobenzene [cytosol] + 2-bromophenol [cytosol] + 3,4-dihydro-3-hydroxy-4-S-glutathionyl bromobenzene [cytosol] + 3-succinoylpyridine [cytosol] + 4-(methylnitrosamino)-1-(1-oxido-3-pyridinyl)-1-butanone [cytosol] + 4-(methylnitrosamino)-1-(3-pyridyl)-1-butanol glucuronide [cytosol] + 4-(methylnitrosamino)-1-(3-pyridyl-N-oxide)-1-butanol [cytosol] + 4,5-dihydro-4-hydroxy-5-S-glutathionyl-benzo[a]pyrene [cytosol] + 4-bromo-3,5-cyclohexadiene-1,2-dione [cytosol] + 6-[2,3-dihydroxy-1-(hydroxymethyl)propyl]-1,2-dihydro-7-hydroxy-9-methoxy-cyclopenta[c][1]benzopyran-3,4-dione [cytosol] + 7,8-dihydro-7-hydroxy-8-S-glutathionyl-benzo[a]pyrene [cytosol] + 7-hydroxymethyl-12-methylbenz[a]anthracene sulfate [cytosol] + 9-hydroxybenzo[a]pyrene-4,5-oxide [cytosol] + aflatoxin B1-endo-8,9-epoxide [cytosol] + aflatoxin B1-exo-8,9-epoxide-GSH [cytosol] + aflatoxin M1-8,9-epoxide [cytosol] + aflatoxin Q1 [cytosol] + benzo[a]pyrene-7,8-dihydrodiol-9,10-oxide [cytosol] + dichloroacetate [cytosol] + gamma-hydroxy-3-pyridinebutanoate [cytosol] + 2 hydrobromic acid [cytosol] + hydrochloride [cytosol] + nitrogen [cytosol] + NNAL-N-glucuronide [cytosol] + N-nitrosomethanamine [cytosol] + S-(1,2-dichlorovinyl)glutathione [cytosol] + S-(2,2-dichloro-1-hydroxy)ethyl glutathione [cytosol] + S-(2-hydroxyethyl)glutathione [cytosol] + trans-5,6-dihydro-5,6-dihydroxy-7,12-dimethylbenz[a]anthracene [cytosol] + trichloroethanol glucuronide [cytosol] → xenobiotics [extracellular]

9. MAR00036
   (11R)-HPETE [cytosol] + (13E)-11alpha-hydroxy-9,15-dioxoprost-13-enoate [cytosol] + (13E)-tetranor-16-carboxy-LTE4 [peroxisome] + (18R)-HEPE [cytosol] + 10,11-dihydro-12R-hydroxy-LTC4 [cytosol] + 10,11-dihydro-12R-hydroxy-LTC4 [mitochondria] + 10,11-dihydro-12R-hydroxy-LTC4 [peroxisome] + 10-HETE [cytosol] + 10-HETE [endoplasmic reticulum] + 10-hydroxy-octadec-(12Z)-enoate-9-beta-D-glucuronide [cytosol] + 10-hydroxy-octadec-(12Z)-enoate-9-beta-D-glucuronide [endoplasmic reticulum] + 11,12,15-THETA [cytosol] + 11,12-DHET [cytosol] + 11,12-dihydroxy-(5E,7E,9E,14Z)-eicosatetraenoate [cytosol] + 11,14,15-THETA [cytosol] + 11,15-cyclo-8,12,14-trihydroxy-(5Z,9E)-eicosadienoic acid [cytosol] + 11beta-hydroxyandrost-4-ene-3,17-dione [cytosol] + 11beta-hydroxyandrost-4-ene-3,17-dione [mitochondria] + 11beta-hydroxyandrost-4-ene-3,17-dione [endoplasmic reticulum] + 11-dehydro-thromboxane B2 [cytosol] + 11-HETE [cytosol] + 11-HpODE [cytosol] + 11-trans-LTE4 [cytosol] + 12(R)-HPETE [cytosol] + 12(S)-HHT [cytosol] + 12,20-diHETE [cytosol] + 12,20-diHETE [endoplasmic reticulum] + 12,20-dioxo-LTB4 [cytosol] + 12-epi-LTB4 [cytosol] + 12-hetre [cytosol] + 12-hydroperoxyeicosatetraenoate-glyceryl-ester [cytosol] + 12-hydroxy-13-O-D-glucuronoside-octadec-(9Z)-enoate [cytosol] + 12-hydroxy-13-O-D-glucuronoside-octadec-(9Z)-enoate [endoplasmic reticulum] + 12-hydroxy-arachidonate [endoplasmic reticulum] + 12-O-D-glucuronoside-13-hydroxyoctadec-(9Z)-enoate [cytosol] + 12-O-D-glucuronoside-13-hydroxyoctadec-(9Z)-enoate [endoplasmic reticulum] + 12-oxo-10,11-dihydro-20-COOH-LTB4 [cytosol] + 12-oxo-10,11-dihydro-20-COOH-LTB4 [endoplasmic reticulum] + 12-oxo-c-LTB3 [endoplasmic reticulum] + 12-oxoETE [cytosol] + 13(S)-HODE [cytosol] + 13,14-dihydro-15-keto-PGD2 [cytosol] + 13,14-dihydro-lipoxin A4 [cytosol] + 13-cis-retinoyl-beta-D-glucuronide [endoplasmic reticulum] + 13-HETE [cytosol] + 14,15-DHET [cytosol] + 14,15-EET [endoplasmic reticulum] + 15(S)-HEPE [cytosol] + 15(S)-HETrE [cytosol] + 15-deoxy-delta-12,14-PGD2 [cytosol] + 15-deoxy-delta-12,14-PGJ2 [cytosol] + 15-deoxy-PGD2 [cytosol] + 15-epi-lipoxin A4 [cytosol] + 15-epi-lipoxin A4 [peroxisome] + 15-epi-lipoxin A4 [endoplasmic reticulum] + 15-epi-lipoxin A5 [cytosol] + 15-epi-lipoxin A5 [peroxisome] + 15-epi-lipoxin A5 [endoplasmic reticulum] + 15-epi-lipoxin B4 [cytosol] + 15-epi-lipoxin B4 [peroxisome] + 15-epi-lipoxin B4 [endoplasmic reticulum] + 15-epi-lipoxin B5 [cytosol] + 15-epi-lipoxin B5 [peroxisome] + 15-epi-lipoxin B5 [endoplasmic reticulum] + 15-keto-prostaglandin F2alpha [cytosol] + 15-oxo-prostaglandin E2-glyceryl ester [cytosol] + 16(R)-HETE [cytosol] + 16,18-oxo-18-CoA-dinor-LTE4 [peroxisome] + 17-HETE [cytosol] + 18-COOH-LTB4 [mitochondria] + 18-COOH-LTE4 [peroxisome] + 18-HETE [cytosol] + 18-hydroxy-arachidonate [endoplasmic reticulum] + 19(S)-HETE [cytosol] + 20-hydroxy-5S-HETE [cytosol] + 20-hydroxy-LTB5 [cytosol] + 20-hydroxy-LTB5 [endoplasmic reticulum] + 20-OH-hepoxilin A3 [cytosol] + 20-OH-hepoxilin A3 [endoplasmic reticulum] + 20-trihydroxy-LTB4 [cytosol] + 3(S),10(R)-OH-octadeca-6-trans-4,12-cis-trienoate [mitochondria] + 3(S),10(R)-OH-octadeca-6-trans-4,12-cis-trienoate [peroxisome] + 5(S),6(S)-epoxy-15(R)-HEPE [nucleus] + 5(S)-HEPE [peroxisome] + 5(S)-HpEPE [nucleus] + 5,12,18R-TriHEPE [cytosol] + 5,12,20-TriHETE [cytosol] + 5,12-dihydroxy-(6E)-LTB5 [cytosol] + 5,15-DiHETE [cytosol] + 5,6-DHET [cytosol] + 5,6-EET [endoplasmic reticulum] + 5,6-epoxy-(8Z)-tetradecenoic acid [cytosol] + 5-oxo-12(R)-hydroxy-eicosa-(8E,10E,14Z)-trienoyl-CoA [cytosol] + 5-oxo-12(R)-hydroxy-eicosa-(8E,10E,14Z)-trienoyl-CoA [endoplasmic reticulum] + 5-oxo-12(S)-hydroxy-eicosa-(8E,10E,14Z)-trienoyl-CoA [cytosol] + 5-oxo-12(S)-hydroxy-eicosa-(8E,10E,14Z)-trienoyl-CoA [endoplasmic reticulum] + 6,7-dihydro-12-epi-LTB4 [cytosol] + 6,7-dihydro-12-epi-LTB4 [mitochondria] + 6,7-dihydro-12-epi-LTB4 [peroxisome] + 6,7-dihydro-LTB4 [cytosol] + 6,7-dihydro-LTB4 [mitochondria] + 6,7-dihydro-LTB4 [peroxisome] + 6,7-dihydro-LTB4 [endoplasmic reticulum] + 6-oxo-prostaglandin E1 [cytosol] + 6-oxo-prostaglandin F1alpha [endoplasmic reticulum] + 6-trans-12-epi-LTB4 [cytosol] + 6-trans-12-epi-LTB4 [mitochondria] + 6-trans-12-epi-LTB4 [peroxisome] + 6-trans-LTB4 [cytosol] + 6-trans-LTB4 [mitochondria] + 6-trans-LTB4 [peroxisome] + 7-HETE [cytosol] + 8(S)-HETE [cytosol] + 8,9-DHET [cytosol] + 8,9-EET [endoplasmic reticulum] + 8,9-epoxy-(5Z)-tetradecenoic acid [cytosol] + 8-HETE [cytosol] + 9-HETE [cytosol] + hepoxilin A3-c [cytosol] + hepoxilin A3-c [peroxisome] + leukotriene D5 [cytosol] + lipoxin A4 [nucleus] + lipoxin A4 [peroxisome] + lipoxin A4 [endoplasmic reticulum] + lipoxin B4 [peroxisome] + lipoxin B4 [endoplasmic reticulum] + malonic-dialdehyde [cytosol] + N-acetyl-LTE4 [cytosol] + N-acetyl-LTE4 [nucleus] + omega-carboxy-trinor-LTB4 [mitochondria] + omega-carboxy-trinor-LTB4 [peroxisome] + prostaglandin E2 [endoplasmic reticulum] + prostaglandin E3 [nucleus] + prostaglandin H1 [endoplasmic reticulum] + prostaglandin J2 [endoplasmic reticulum] + prostaglandin-PGB2-glyceryl ester [cytosol] + prostaglandin-PGE2-1-glyceryl ester [cytosol] + prostaglandin-PGE2-3-glyceryl ester [cytosol] + S-(11-hydroxy-9-deoxy-delta12-PGD2)-glutathione [cytosol] + S-(11-OH-9-deoxy-delta9,12-PGD2)-glutathione [cytosol] + S-(PGA1)-glutathione [cytosol] + S-(PGA2)-glutathione [cytosol] + S-(PGJ2)-glutathione [cytosol] + trioxilin A3 [cytosol] + trioxilin A3 [peroxisome] + trioxilin A3 [endoplasmic reticulum] + trioxilin B3 [cytosol] → arachidonate derivatives [extracellular]

10. MAR00037
   16alpha-hydroxyestrone [cytosol] + 16alpha-hydroxyestrone [endoplasmic reticulum] + 19-hydroxytestosterone [endoplasmic reticulum] + 21-hydroxyallopregnanolone [cytosol] + 27alpha-hydroxy-7-dehydrocholesterol [cytosol] + 2-hydroxy-17beta-estradiol-1-S-glutathione [cytosol] + 2-hydroxy-17beta-estradiol-1-S-glutathione [mitochondria] + 2-hydroxy-17beta-estradiol-1-S-glutathione [peroxisome] + 2-hydroxy-17beta-estradiol-1-S-glutathione [endoplasmic reticulum] + 2-hydroxy-17beta-estradiol-4-S-glutathione [cytosol] + 2-hydroxy-17beta-estradiol-4-S-glutathione [mitochondria] + 2-hydroxy-17beta-estradiol-4-S-glutathione [peroxisome] + 2-hydroxy-17beta-estradiol-4-S-glutathione [endoplasmic reticulum] + 2-hydroxy-3-methoxy-17beta-estradiol [cytosol] + 2-hydroxy-3-methoxyestrone [cytosol] + 2-hydroxyestradiol-17beta [lysosome] + 2-hydroxyestradiol-17beta [endoplasmic reticulum] + 2-hydroxyestrone-1-S-glutathione [cytosol] + 2-hydroxyestrone-1-S-glutathione [mitochondria] + 2-hydroxyestrone-1-S-glutathione [peroxisome] + 2-hydroxyestrone-1-S-glutathione [endoplasmic reticulum] + 2-hydroxyestrone-4-S-glutathione [cytosol] + 2-hydroxyestrone-4-S-glutathione [mitochondria] + 2-hydroxyestrone-4-S-glutathione [peroxisome] + 2-hydroxyestrone-4-S-glutathione [endoplasmic reticulum] + 2-methoxyestradiol-17beta [cytosol] + 2-methoxyestrone [cytosol] + 2-methoxyestrone [endoplasmic reticulum] + 3alpha,7alpha,12alpha,25-tetrahydroxy-5beta-cholestane-24-one [endoplasmic reticulum] + 3-monoiodo-L-thyronine [endoplasmic reticulum] + 3-O-methyldopa [cytosol] + 4-(2-amino-3-hydroxyphenyl)-4-oxobutanoic acid-O-glucoside [cytosol] + 4-(methylnitrosamino)-1-(1-oxido-3-pyridinyl)-1-butanone [cytosol] + 4,6,7-trihydroxy-1,2,3,4-tetrahydroisoquinoline [cytosol] + 4,6-dihydroxyquinoline [cytosol] + 4,8-dihydroxyquinoline [cytosol] + 4-hydroxy-17beta-estradiol-2-S-glutathione [cytosol] + 4-hydroxy-17beta-estradiol-2-S-glutathione [mitochondria] + 4-hydroxy-17beta-estradiol-2-S-glutathione [peroxisome] + 4-hydroxy-17beta-estradiol-2-S-glutathione [endoplasmic reticulum] + 4-hydroxy-2-nonenal [cytosol] + 4-hydroxyestrone-2-S-glutathione [cytosol] + 4-hydroxyestrone-2-S-glutathione [mitochondria] + 4-hydroxyestrone-2-S-glutathione [peroxisome] + 4-hydroxyestrone-2-S-glutathione [endoplasmic reticulum] + 4-methoxy-17beta-estradiol [cytosol] + 4-methoxyestrone [cytosol] + allopregnanolone [cytosol] + estrone-2,3-semiquinone [endoplasmic reticulum] + estrone-3,4-semiquinone [endoplasmic reticulum] + methaneselenol [cytosol] → steroids [extracellular]

11. Generic Human Biomass Reaction
   0.505626 alanine [cytosol] + 0.35926 arginine [cytosol] + 0.279425 asparagine [cytosol] + 0.352607 aspartate [cytosol] + 20.7045 ATP [cytosol] + 0.020401 cholesterol [cytosol] + 0.011658 CL pool [cytosol] + 0.039036 CTP [cytosol] + 0.046571 cysteine [cytosol] + 0.013183 dATP [nucleus] + 0.009442 dCTP [nucleus] + 0.009898 dGTP [nucleus] + 0.013091 dTTP [nucleus] + 0.275194 glucose-6-phosphate [cytosol] + 0.385872 glutamate [cytosol] + 0.325996 glutamine [cytosol] + 0.538891 glycine [cytosol] + 0.036117 GTP [cytosol] + 20.6508 H2O [cytosol] + 0.126406 histidine [cytosol] + 0.286078 isoleucine [cytosol] + 0.545544 leucine [cytosol] + 0.592114 lysine [cytosol] + 0.153018 methionine [cytosol] + 0.154463 PC-LD pool [cytosol] + 0.055374 PE-LD pool [cytosol] + 0.259466 phenylalanine [cytosol] + 0.023315 PI pool [cytosol] + 0.412484 proline [cytosol] + 0.005829 PS-LD pool [cytosol] + 0.392525 serine [cytosol] + 0.017486 SM pool [cytosol] + 0.31269 threonine [cytosol] + 0.013306 tryptophan [cytosol] + 0.159671 tyrosine [cytosol] + 0.053446 UTP [cytosol] + 0.352607 valine [cytosol] + 0.002914 PG-CL pool [cytosol] → 20.6508 ADP [cytosol] + 20.6508 H+ [cytosol] + 20.6508 Pi [cytosol] + biomass [cytosol] Closed in the default model.

12. Biomass maintenance reaction without replication precursors
   0.50563 alanine + 0.35926 arginine + 0.27942 asparagine + 0.35261 aspartate + 20.7045 ATP + 0.020401 cholesterol + 0.011658 CL pool + 0.039036 CTP + 0.046571 cysteine + 0.27519 glucose-6-phosphate + 0.38587 glutamate + 0.326 glutamine + 0.53889 glycine + 0.036117 GTP + 20.6508 H2O + 0.12641 histidine + 0.28608 isoleucine + 0.54554 leucine + 0.59211 lysine + 0.15302 methionine + 0.15446 PC-LD pool + 0.055374 PE-LD pool + 0.25947 phenylalanine + 0.023315 PI pool + 0.41248 proline + 0.005829 PS-LD pool + 0.39253 serine + 0.017486 SM pool + 0.31269 threonine + 0.013306 tryptophan + 0.15967 tyrosine + 0.053446 UTP + 0.35261 valine + 0.002914 PG-CL pool → 20.6508 ADP + 20.6508 H+ + 20.6508 Pi + biomass  (cytosol) Closed in the default model.

13. Biomass maintenance reaction without replication, transcription, and translation precursors
   20.7045 ATP + 0.020401 cholesterol + 0.011658 CL pool + 0.27519 glucose-6-phosphate + 20.6508 H2O + 0.15446 PC-LD pool + 0.055374 PE-LD pool + 0.023315 PI pool + 0.005829 PS-LD pool + 0.017486 SM pool + 0.002914 PG-CL pool → 20.6508 ADP + 20.6508 H+ + 20.6508 Pi + biomass  (cytosol) Closed in the default model.

14. Protein pool for biomass reaction
   0.0721 glycyl-tRNA(gly) + 0.0801 L-alanyl-tRNA(ala) + 0.0512 L-arginyl-tRNA(arg) + 0.0375 L-asparaginyl-tRNA(asn) + 0.0556 L-aspartyl-tRNA(asp) + 0.0183 L-cysteinyl-tRNA(cys) + 0.0428 L-glutaminyl-tRNA(gln) + 0.0783 L-glutamyl-tRNA(glu) + 0.0228 L-histidyl-tRNA(his) + 0.0442 L-isoleucyl-tRNA(ile) + 0.0911 L-leucyl-tRNA(leu) + 0.0719 L-lysyl-tRNA(lys) + 0.0222 L-methionyl-tRNA(met) + 0.0368 L-phenylalanyl-tRNA(phe) + 0.051 L-prolyl-tRNA(pro) + 0.0661 L-seryl-tRNA(ser) + 0.0535 L-threonyl-tRNA(thr) + 0.0098 L-tryptophanyl-tRNA(trp) + 0.0281 L-tyrosyl-tRNA(tyr) + 0.0667 L-valyl-tRNA(val) → 0.0801 tRNA(ala) + 0.0512 tRNA(arg) + 0.0375 tRNA(asn) + 0.0556 tRNA(asp) + 0.0183 tRNA(cys) + 0.0428 tRNA(gln) + 0.0783 tRNA(glu) + 0.0721 tRNA(gly) + 0.0228 tRNA(his) + 0.0442 tRNA(ile) + 0.0911 tRNA(leu) + 0.0719 tRNA(lys) + 0.0222 tRNA(met) + 0.0368 tRNA(phe) + 0.051 tRNA(pro) + 0.0661 tRNA(ser) + 0.0535 tRNA(thr) + 0.0098 tRNA(trp) + 0.0281 tRNA(tyr) + 0.0667 tRNA(val) + protein pool biomass  (cytosol)

15. Generic human cell biomass reaction
   45 ATP [cytosol] + 0.0267 DNA [nucleus] + 45 H2O [cytosol] + 0.1124 RNA [cytosol] + 0.4062 glycogen [cytosol] + 0.0012 cofactor pool biomass [cytosol] + 5.3375 protein pool biomass [cytosol] + 0.2212 lipid pool biomass [cytosol] + 0.4835 metabolite pool biomass [cytosol] → 45 ADP [cytosol] + 45 H+ [cytosol] + 45 Pi [cytosol] + biomass [cytosol] Closed in the default model.

16. Lipid pool for biomass reaction
   0.1155 cholesterol + 0.0115 cholesterol-ester pool + 0.0205 CL pool + 0.5029 PC-LD pool + 0.1905 PE-LD pool + 0.0692 PI pool + 0.019 PS-LD pool + 0.0613 SM pool + 0.0096 PG-CL pool → lipid pool biomass  (cytosol)

17. Small metabolite pool for biomass reaction
   0.0043 (S)-dihydroorotate + 0.0014 2,3-bisphospho-D-glycerate + 0.0022 3-phospho-D-glycerate + 0.0025 3-phosphoserine + 0.0002 acetyl-CoA + 0.0033 ADP + 0.0046 AKG + 0.0404 alanine + 0.0002 AMP + 0.0015 arginine + 0.0012 asparagine + 0.0865 aspartate + 0.0271 ATP + 0.0034 citrate + 0.0234 CoA + 0.0052 CTP + 0.0005 cysteine + 0.0001 dAMP + 0.0002 dCMP + 0.0094 DHAP + 0.0088 fructose-1,6-bisphosphate + 0.0006 fructose-6-phosphate + 0.0028 fumarate + 0.0008 D-glyceraldehyde 3-phosphate + 0.0002 GDP + 0.0039 glucose-6-phosphate + 0.3694 glutamate + 0.0998 glutamine + 0.0215 glycine + 0.0001 GMP + 0.0179 GSH + 0.0001 GSSG + 0.0039 GTP + 0.0024 histidine + 0.0002 isocitrate + 0.0102 isoleucine + 0.0102 leucine + 0.0029 lysine + 0.0081 malate + 0.0037 methionine + 0.0029 NAD+ + 0.0004 NADH + 0.0002 NADP+ + 0.0004 NADPH + 0.0049 phenylalanine + 0.0102 phenylpyruvate + 0.0071 proline + 0.034 pyruvate + 0.0002 ribose-5-phosphate + 0.0282 serine + 0.0388 threonine + 0.001 tryptophan + 0.0054 tyrosine + 0.0008 UDP + 0.0088 UDP-glucose + 0.0006 UDP-glucuronate + 0.052 UDP-N-acetylglucosamine + 0.0102 UTP + 0.0088 valine → metabolite pool biomass  (cytosol)

18. Cofactors and vitamins pool for biomass reaction
   0.0345 11-cis-retinol [cytosol] + 0.0172 18-hydroxy-all-trans-retinoate [cytosol] + 0.0172 18-hydroxy-all-trans-retinoate [endoplasmic reticulum] + 0.0172 24-oxo-1alpha,23,25-trihydroxyvitamin D3 [cytosol] + 0.0172 24-oxo-1alpha,23,25-trihydroxyvitamin D3 [mitochondria] + 0.0172 25-hydroxyvitamin D3-26,23-lactone [cytosol] + 0.0172 25-hydroxyvitamin D3-26,23-lactone [mitochondria] + 0.0345 3-carboxy-alpha-chromanol [cytosol] + 0.0172 4-hydroxyvitamin A1 [cytosol] + 0.0172 4-hydroxyvitamin A1 [endoplasmic reticulum] + 0.0172 4-OH-13-cis-retinal [cytosol] + 0.0172 4-OH-13-cis-retinal [endoplasmic reticulum] + 0.0172 4-OH-retinal [cytosol] + 0.0172 4-OH-retinal [endoplasmic reticulum] + 0.0345 4-oxo-13-cis-retinoate [endoplasmic reticulum] + 0.0172 4-oxo-9-cis-retinal [cytosol] + 0.0172 4-oxo-9-cis-retinal [endoplasmic reticulum] + 0.0172 4-oxo-9-cis-retinoyl-beta-glucuronide [cytosol] + 0.0172 4-oxo-9-cis-retinoyl-beta-glucuronide [endoplasmic reticulum] + 0.0172 4-oxo-all-trans-retinoate [cytosol] + 0.0172 4-oxo-all-trans-retinoate [endoplasmic reticulum] + 0.0345 4-oxoretinol [cytosol] + 0.0345 5,8-epoxy-13-cis-retinoate [cytosol] + 0.0345 9-cis-retinol [cytosol] + 0.0345 biotin [cytosol] + 0.0345 cobamide-coenzyme [mitochondria] + 0.0345 FADH2 [cytosol] + 0.0345 gamma-CEHC-glucuronide [cytosol] + 0.0345 heme [mitochondria] + 0.0345 L-carnitine [cytosol] + 0.0345 lipoic acid [cytosol] + 0.0345 N-retinylidene-N-retinylethanolamine [cytosol] + 0.0345 pyridoxal-phosphate [cytosol] + 0.0345 riboflavin [cytosol] + 0.0345 tetrahydrobiopterin [cytosol] + 0.0345 THF [cytosol] + 0.0345 thiamin-PP [cytosol] + 0.0345 ubiquinol [mitochondria] → cofactor pool biomass [cytosol]

Subsystem: Artificial reactions